2702.94 (emmamglass/Gardnerella_Pangenome): Citrate cycle (TCA cycle)
Organism: Gardnerella vaginalis
7 reactions and 6 genes.
The model file names no subsystems; reactions are grouped by the subsystem or pathway that their identifiers have in BiGG, VMH, KEGG or MetaCyc, so a group may be only a fragment of its pathway.
Identifiers like bcho:BcFMB_07320 are KEGG genes, often of other species, which seem to stand in for this genome's matching genes.

reaction | equation | compartment | EC | gene rule | PMID
Succinate Thiokinase | Succinate + ATP + CoA <-> Succinyl-CoA + ADP + Phosphate | cytosol | 6.2.1.5 | bcho:BcFMB_07320 or bbp:BBPR_1009 | -
Fumarate Hydratase | L-Malate <-> Fumarate + H2O | cytosol | 4.2.1.2 | ccv:CCV52592_0433 | -
Citrate Synthase | H2O + Acetyl-CoA + Oxaloacetate -> Citrate + CoA + H+ | cytosol | 2.3.3.1, 2.3.3.16, 2.3.3.3 | sgg:SGGBAA2069_c06660 | -
Aconitate Hydratase | Citrate <-> H2O + cis-Aconitate | cytosol | 4.2.1.3, 4.2.1.4 | sgg:SGGBAA2069_c06650 | -
Aconitate Hydratase, Cytoplasmic, Putative / Citrate Hydro-Lyase/Aconitase, Putative | cis-Aconitate + H2O <-> Isocitrate | cytosol | 4.2.1.3 | sgg:SGGBAA2069_c06650 | -
Isocitrate:Nadp+ Oxidoreductase | NADP + Isocitrate <-> NADPH + H+ + Oxalosuccinate | cytosol | 1.1.1.42 | smn:SMA_0653 | -
IDH (ambiguous) | Oxalosuccinate + H+ -> CO2 + 2-Oxoglutarate | cytosol | 1.1.1.42, 4.1.1.- | smn:SMA_0653 | -